Generated by homology with MetaCyc database (JunGeng/Microbiota-D3): superpathway of pyrimidine deoxyribonucleotides de novo biosynthesis (E. coli)
Organism: Streptococcus parasanguinis ATCC 15912
3 reactions and 2 genes.

- ATP + dTMP -> ADP + dTDP in the system. thymidylate kinase;dTMP kinase (EC 2.7.4.12, 2.7.4.13, 2.7.4.9), encoded by tmk.
- Reduced-NrdH-Proteins + UDP -> dUDP + Oxidized-NrdH-Proteins + H2O in the system. 2'-deoxyuridine 5'-diphosphate:oxidized NrdH glutaredoxin-like protein oxidoreductase;UDP reductase (EC 1.17.4.1), encoded by nrdE.
- CDP + Reduced-NrdH-Proteins -> dCDP + Oxidized-NrdH-Proteins + H2O in the system. 2'-deoxycytidine diphosphate:oxidized NrdH glutaredoxin-like protein oxidoreductase;CDP reductase (EC 1.17.4.1), encoded by nrdE.